Microbacterium_sp__Leaf347_SEED_model (roschlec/phdproject): Citrate cycle (TCA cycle)
Organism: Microbacterium sp. Leaf347
10 reactions and 8 genes.
The model file names no subsystems; reactions are grouped by the subsystem or pathway that their identifiers have in BiGG, VMH, KEGG or MetaCyc, so a group may be only a fragment of its pathway.

1. Succinate:CoA ligase (ADP-forming), EC 6.2.1.5
   ATP + CoA + Succinate ⇌ ADP + Phosphate + Succinyl-CoA  (cytosol_0)
   Genes: fig|1736347.4.peg.546 and fig|1736347.4.peg.545

2. succinyl-CoA:enzyme N6-(dihydrolipoyl)lysine S-succinyltransferase, EC 2.3.1.61
   Succinyl-CoA + Dihydrolipoamide ⇌ CoA + S-Succinyldihydrolipoamide  (cytosol_0)
   Genes: fig|1736347.4.peg.857

3. 3-Carboxy-1-hydroxypropyl-ThPP:lipoamde, EC 1.2.4.2
   Lipoamide + 3-Carboxy-1-hydroxypropyl-ThPP ⇌ TPP + S-Succinyldihydrolipoamide  (cytosol_0)
   Genes: fig|1736347.4.peg.857

4. 2-Oxoglutarate:Thiamin diphosphate 2-oxidoreductase(decarboxylating, EC 1.2.4.2
   2-Oxoglutarate + TPP + H+ → CO2 + 3-Carboxy-1-hydroxypropyl-ThPP  (cytosol_0)
   Genes: fig|1736347.4.peg.857

5. S malate hydro lyase fumarate forming, EC 4.2.1.2
   L-Malate ⇌ H2O + Fumarate  (cytosol_0)
   Genes: fig|1736347.4.peg.1203

6. Isocitrate:NADP+ oxidoreductase (decarboxylating), EC 1.1.1.42
   NADP + Isocitrate ⇌ NADPH + H+ + Oxalosuccinate  (cytosol_0)
   Genes: fig|1736347.4.peg.361

7. oxalosuccinate carboxy lyase 2 oxoglutarate forming, EC 1.1.1.42, 4.1.1.-
   H+ + Oxalosuccinate → CO2 + 2-Oxoglutarate  (cytosol_0)
   Genes: fig|1736347.4.peg.361

8. isocitrate hydro lyase cis aconitate forming, EC 4.2.1.3
   Isocitrate ⇌ H2O + cis-Aconitate  (cytosol_0)
   Genes: fig|1736347.4.peg.163 and fig|1736347.4.peg.163

9. citrate hydro lyase cis aconitate forming, EC 4.2.1.3, 4.2.1.4
   Citrate ⇌ H2O + cis-Aconitate  (cytosol_0)
   Genes: fig|1736347.4.peg.163 and fig|1736347.4.peg.163

10. acetyl CoA oxaloacetate C acetyltransferase thioester hydrolysing, EC 2.3.3.1, 2.3.3.16, 2.3.3.3
   H2O + Acetyl-CoA + Oxaloacetate → CoA + H+ + Citrate  (cytosol_0)
   Genes: fig|1736347.4.peg.2564 or fig|1736347.4.peg.211

Genes: fig|1736347.4.peg.361, fig|1736347.4.peg.857, fig|1736347.4.peg.546, fig|1736347.4.peg.545, fig|1736347.4.peg.1203, fig|1736347.4.peg.163, fig|1736347.4.peg.2564, fig|1736347.4.peg.211